AGORA2 Streptococcus mutans NN2025: Sulfur metabolism
Organism: Streptococcus mutans NN2025
7 reactions and 10 genes.

- S-Alkyl-L-cysteine S-oxide <=> 2-aminoacrylic acid + Alkyl sulfenate in the cytosol. S-Alkyl-L-cysteine S-oxide alkyl-sulfenate-lyase, encoded by WP_032498869.1 or SMUNN2025_RS03370.
- 2 Aryl thiol + Hydroperoxide <=> H2O + alcohol + Oxidized thiol-containing reductant (R-S-S-R) in the cytosol. thiol-containing-reductant:hydroperoxide oxidoreductase, encoded by ahpC [WP_002263620.1].
- Acetoacetate + Coenzyme M + NADP+ <=> CO2 + NADPH + 2-(2-Oxopropylthio)ethanesulfonate in the cytosol. 2-mercaptoethanesulfonate,acetoacetate:NADP+ oxidoreductase, encoded by WP_012997904.1.
- H2O + S-Methyl-3-phospho-1-thio-D-glycerate <=> H+ + S-Methyl-1-thio-D-glycerate + phosphate in the cytosol. S-Methyl-3-phospho-1-thio-D-glycerate phosphohydrolase, encoded by SMUNN2025_RS04170 or WP_002277704.1.
- H+ + NADPH + Oxidized thioredoxin <=> NADP+ + Reduced thioredoxin in the cytosol. Thioredoxin reductase (EC 1.8.1.9), encoded by SMUNN2025_RS07715 or SMUNN2025_RS05920.
- 2 Reduced glutathione + thiosulfate(2-) <=> Oxidized glutathione + Hydrogen sulfide + Sulfite in the cytosol. Thiosulfate thiol sulfurtransferase, encoded by WP_002265028.1 or SMUNN2025_RS05095.
- Hydrogen sulfide + 2 O2 => 2 H+ + sulfate in the cytosol. Hydrogen sulfide oxidation, no gene assigned.

Genes: WP_032498869.1, SMUNN2025_RS03370, ahpC, WP_012997904.1, SMUNN2025_RS04170, WP_002277704.1, SMUNN2025_RS07715, SMUNN2025_RS05920, WP_002265028.1, SMUNN2025_RS05095